One subsystem of TRUNC_070 (petemeng/metagenomics-best-practices), a genome-scale metabolic model of an organism or community that the file does not name: 6 reactions and 3 genes.

reaction | equation | compartment | EC | gene rule | PMID
3-aminopropanal:NAD+ oxidoreductase | 2 H+ + NADH + beta-Alanine ⇌ H2O + NAD + 3-Aminopropanal | cytosol | 1.2.1.3 | TRUNC_070__k141_48685_4 | -
putrescine:2-oxoglutarate aminotransferase | Putrescine + 2-Oxoglutarate → L-Glutamate + 4-Aminobutanal | cytosol | 2.6.1.82 | TRUNC_070__k141_26498_12 or TRUNC_070__k141_50134_84 | -
diamine:2-oxoglutarate aminotransferase | H+ + 2-Oxoglutarate + alpha,omega-Diamine ⇌ L-Glutamate + omega-Aminoaldehyde | cytosol | 2.6.1.82 | TRUNC_070__k141_26498_12 or TRUNC_070__k141_50134_84 | -
4-aminobutanal:NAD+ 1-oxidoreductase | H2O + NAD + 4-Aminobutanal → 2 H+ + NADH + GABA | cytosol | 1.2.1.3 | TRUNC_070__k141_48685_4 | -
rxn05118 | 4-Aminobutanal ⇌ H2O + 1-Pyrroline | cytosol | 2.6.1.82 | TRUNC_070__k141_26498_12 or TRUNC_070__k141_50134_84 | -
1-pyrroline dehydrogenase | 2 H2O + NAD + 1-Pyrroline → 2 H+ + NADH + GABA | cytosol | 1.2.1.19 | TRUNC_070__k141_48685_4 | -

Genes: TRUNC_070__k141_48685_4, TRUNC_070__k141_26498_12, TRUNC_070__k141_50134_84

Subsystem: putrescine degradation I